Cell Envelope Biosynthesis in Acetomicrobium hydrogeniformans ATCC BAA 1850
Subsystem of EMBL GEMs Acetomicrobium hydrogeniformans ATCC BAA 1850, a genome-scale metabolic model of Acetomicrobium hydrogeniformans ATCC BAA 1850. It holds 92 reactions and 26 genes.
The model file names no subsystems; reactions are grouped by the subsystem or pathway that their identifiers have in BiGG, VMH, KEGG or MetaCyc, so a group may be only a fragment of its pathway.

reaction | equation | compartment | EC | gene rule | PMID
3OAR40: 3-oxoacyl-[acyl-carrier-protein] reductase (n-C4:0) | Acetoacetyl-ACP + H+ + Nicotinamide adenine dinucleotide phosphate - reduced <-> (3R)-3-Hydroxyacyl-[acyl-carrier protein] + Nicotinamide adenine dinucleotide phosphate | cytosol | 1.1.1.100 | WP_057940858.1 | -
3HAD40: 3-hydroxyacyl-[acyl-carrier-protein] dehydratase (n-C4:0) | (3R)-3-Hydroxyacyl-[acyl-carrier protein] -> But-2-enoyl-[acyl-carrier protein] + H2O | cytosol | 4.2.1.58 | WP_009201643.1 | -
EAR40x: Enoyl-[acyl-carrier-protein] reductase (NADH) (n-C4:0) | But-2-enoyl-[acyl-carrier protein] + H+ + Nicotinamide adenine dinucleotide - reduced -> Butyryl-ACP (n-C4:0ACP) + Nicotinamide adenine dinucleotide | cytosol | 2.3.1.- | WP_057940857.1 | -
3OAS60: 3-oxoacyl-[acyl-carrier-protein] synthase (n-C6:0) | Butyryl-ACP (n-C4:0ACP) + H+ + Malonyl-[acyl-carrier protein] -> 3-Oxohexanoyl-[acyl-carrier protein] + Acyl carrier protein + CO2 | cytosol | 2.3.1.86 | WP_040348106.1 or WP_057940859.1 | -
3OAR60: 3-oxoacyl-[acyl-carrier-protein] reductase (n-C6:0) | 3-Oxohexanoyl-[acyl-carrier protein] + H+ + Nicotinamide adenine dinucleotide phosphate - reduced <-> (R)-3-Hydroxyhexanoyl-[acyl-carrier protein] + Nicotinamide adenine dinucleotide phosphate | cytosol | 2.3.1.86 | WP_057940858.1 | -
3HAD60: 3-hydroxyacyl-[acyl-carrier-protein] dehydratase (n-C6:0) | (R)-3-Hydroxyhexanoyl-[acyl-carrier protein] -> H2O + Trans-Hex-2-enoyl-[acyl-carrier protein] | cytosol | 4.2.1.59 | WP_009201643.1 | -
EAR60x: Enoyl-[acyl-carrier-protein] reductase (NADH) (n-C6:0) | H+ + Nicotinamide adenine dinucleotide - reduced + Trans-Hex-2-enoyl-[acyl-carrier protein] -> Hexanoyl-ACP (n-C6:0ACP) + Nicotinamide adenine dinucleotide | cytosol | 2.3.1.- | WP_057940857.1 | -
3OAS80: 3-oxoacyl-[acyl-carrier-protein] synthase (n-C8:0) | H+ + Hexanoyl-ACP (n-C6:0ACP) + Malonyl-[acyl-carrier protein] -> 3-Oxooctanoyl-[acyl-carrier protein] + Acyl carrier protein + CO2 | cytosol | 2.3.1.86 | WP_040348106.1 or WP_057940859.1 | -
3OAR80: 3-oxoacyl-[acyl-carrier-protein] reductase (n-C8:0) | 3-Oxooctanoyl-[acyl-carrier protein] + H+ + Nicotinamide adenine dinucleotide phosphate - reduced <-> (R)-3-Hydroxyoctanoyl-[acyl-carrier protein] + Nicotinamide adenine dinucleotide phosphate | cytosol | 2.3.1.86 | WP_057940858.1 | -
3HAD80: 3-hydroxyacyl-[acyl-carrier-protein] dehydratase (n-C8:0) | (R)-3-Hydroxyoctanoyl-[acyl-carrier protein] -> H2O + Trans-Oct-2-enoyl-[acyl-carrier protein] | cytosol | 4.2.1.59 | WP_009201643.1 | -
EAR80x: Enoyl-[acyl-carrier-protein] reductase (NADH) (n-C8:0) | H+ + Nicotinamide adenine dinucleotide - reduced + Trans-Oct-2-enoyl-[acyl-carrier protein] -> Nicotinamide adenine dinucleotide + Octanoyl-ACP (n-C8:0ACP) | cytosol | 2.3.1.- | WP_057940857.1 | -
3OAS100: 3-oxoacyl-[acyl-carrier-protein] synthase (n-C10:0) | H+ + Malonyl-[acyl-carrier protein] + Octanoyl-ACP (n-C8:0ACP) -> 3-Oxodecanoyl-[acyl-carrier protein] + Acyl carrier protein + CO2 | cytosol | 2.3.1.86 | WP_040348106.1 or WP_057940859.1 | -
3OAR100: 3-oxoacyl-[acyl-carrier-protein] reductase (n-C10:0) | 3-Oxodecanoyl-[acyl-carrier protein] + H+ + Nicotinamide adenine dinucleotide phosphate - reduced <-> (R)-3-Hydroxydecanoyl-[acyl-carrier protein] + Nicotinamide adenine dinucleotide phosphate | cytosol | 2.3.1.86 | WP_057940858.1 | -
3HAD100: 3-hydroxyacyl-[acyl-carrier-protein] dehydratase (n-C10:0) | (R)-3-Hydroxydecanoyl-[acyl-carrier protein] -> H2O + Trans-Dec-2-enoyl-[acyl-carrier protein] | cytosol | 4.2.1.59 | WP_009201643.1 | -
EAR100x: Enoyl-[acyl-carrier-protein] reductase (NADH) (n-C10:0) | H+ + Nicotinamide adenine dinucleotide - reduced + Trans-Dec-2-enoyl-[acyl-carrier protein] -> Decanoyl-ACP (n-C10:0ACP) + Nicotinamide adenine dinucleotide | cytosol | 2.3.1.- | WP_057940857.1 | -
3OAS120: 3-oxoacyl-[acyl-carrier-protein] synthase (n-C12:0) | Decanoyl-ACP (n-C10:0ACP) + H+ + Malonyl-[acyl-carrier protein] -> 3-Oxododecanoyl-[acyl-carrier protein] + Acyl carrier protein + CO2 | cytosol | 2.3.1.86 | WP_040348106.1 or WP_057940859.1 | -
3OAR120: 3-oxoacyl-[acyl-carrier-protein] reductase (n-C12:0) | 3-Oxododecanoyl-[acyl-carrier protein] + H+ + Nicotinamide adenine dinucleotide phosphate - reduced <-> (R)-3-Hydroxydodecanoyl-[acyl-carrier protein] + Nicotinamide adenine dinucleotide phosphate | cytosol | 2.3.1.86 | WP_057940858.1 | -
3HAD120: 3-hydroxyacyl-[acyl-carrier-protein] dehydratase (n-C12:0) | (R)-3-Hydroxydodecanoyl-[acyl-carrier protein] -> H2O + Trans-Dodec-2-enoyl-[acyl-carrier protein] | cytosol | 4.2.1.59 | WP_009201643.1 | -
EAR120x: Enoyl-[acyl-carrier-protein] reductase (NADH) (n-C12:0) | H+ + Nicotinamide adenine dinucleotide - reduced + Trans-Dodec-2-enoyl-[acyl-carrier protein] -> Dodecanoyl-ACP (n-C12:0ACP) + Nicotinamide adenine dinucleotide | cytosol | 2.3.1.- | WP_057940857.1 | -
3OAS140: 3-oxoacyl-[acyl-carrier-protein] synthase (n-C14:0) | Dodecanoyl-ACP (n-C12:0ACP) + H+ + Malonyl-[acyl-carrier protein] -> 3-Oxotetradecanoyl-[acyl-carrier protein] + Acyl carrier protein + CO2 | cytosol | 2.3.1.86 | WP_040348106.1 or WP_057940859.1 | -
3OAR140: 3-oxoacyl-[acyl-carrier-protein] reductase (n-C14:0) | 3-Oxotetradecanoyl-[acyl-carrier protein] + H+ + Nicotinamide adenine dinucleotide phosphate - reduced <-> (R)-3-Hydroxytetradecanoyl-[acyl-carrier protein] + Nicotinamide adenine dinucleotide phosphate | cytosol | 2.3.1.86 | WP_057940858.1 | -
3HAD140: 3-hydroxyacyl-[acyl-carrier-protein] dehydratase (n-C14:0) | (R)-3-Hydroxytetradecanoyl-[acyl-carrier protein] -> H2O + Trans-Tetradec-2-enoyl-[acyl-carrier protein] | cytosol | 4.2.1.59 | WP_009201643.1 | -
EAR140x: Enoyl-[acyl-carrier-protein] reductase (NADH) (n-C14:0) | H+ + Nicotinamide adenine dinucleotide - reduced + Trans-Tetradec-2-enoyl-[acyl-carrier protein] -> Myristoyl-ACP (n-C14:0ACP) + Nicotinamide adenine dinucleotide | cytosol | 2.3.1.- | WP_057940857.1 | -
3OAS160: 3-oxoacyl-[acyl-carrier-protein] synthase (n-C16:0) | H+ + Malonyl-[acyl-carrier protein] + Myristoyl-ACP (n-C14:0ACP) -> 3-Oxohexadecanoyl-[acyl-carrier protein] + Acyl carrier protein + CO2 | cytosol | 2.3.1.86 | WP_040348106.1 or WP_057940859.1 | -
3OAR160: 3-oxoacyl-[acyl-carrier-protein] reductase (n-C16:0) | 3-Oxohexadecanoyl-[acyl-carrier protein] + H+ + Nicotinamide adenine dinucleotide phosphate - reduced <-> R-3-hydroxypalmitoyl-[acyl-carrier protein] + Nicotinamide adenine dinucleotide phosphate | cytosol | 2.3.1.86 | WP_057940858.1 | -
3HAD160: 3-hydroxyacyl-[acyl-carrier-protein] dehydratase (n-C16:0) | R-3-hydroxypalmitoyl-[acyl-carrier protein] -> H2O + Trans-Hexadec-2-enoyl-[acyl-carrier protein] | cytosol | 4.2.1.59 | WP_009201643.1 | -
EAR160x: Enoyl-[acyl-carrier-protein] reductase (NADH) (n-C16:0) | H+ + Nicotinamide adenine dinucleotide - reduced + Trans-Hexadec-2-enoyl-[acyl-carrier protein] -> Nicotinamide adenine dinucleotide + Palmitoyl-ACP (n-C16:0ACP) | cytosol | 1.3.1.9 | WP_057940857.1 | -
3OAS180: 3-oxoacyl-[acyl-carrier-protein] synthase (n-C18:0) | H+ + Malonyl-[acyl-carrier protein] + Palmitoyl-ACP (n-C16:0ACP) -> 3-Oxooctadecanoyl-[acyl-carrier protein] + Acyl carrier protein + CO2 | cytosol | 2.3.1.41 | WP_040348106.1 or WP_057940859.1 | -
3OAR180: 3-oxoacyl-[acyl-carrier-protein] reductase (n-C18:0) | 3-Oxooctadecanoyl-[acyl-carrier protein] + H+ + Nicotinamide adenine dinucleotide phosphate - reduced <-> (R)-3-Hydroxyoctadecanoyl-[acyl-carrier protein] + Nicotinamide adenine dinucleotide phosphate | cytosol | 1.1.1.100 | WP_057940858.1 | -
3HAD180: 3-hydroxyacyl-[acyl-carrier-protein] dehydratase (n-C18:0) | (R)-3-Hydroxyoctadecanoyl-[acyl-carrier protein] -> H2O + Trans-octadec-2-enoyl-[acyl-carrier protein] | cytosol | 4.2.1.61 | WP_009201643.1 | -
EAR180x: Enoyl-[acyl-carrier-protein] reductase (NADH) (n-C18:0) | H+ + Nicotinamide adenine dinucleotide - reduced + Trans-octadec-2-enoyl-[acyl-carrier protein] -> Nicotinamide adenine dinucleotide + Octadecanoyl-ACP (n-C18:0ACP) | cytosol | 1.3.1.9 | WP_057940857.1 | -
AACPS1: Acyl-[acyl-carrier-protein] synthetase (n-C14:0) | Acyl carrier protein + ATP + Tetradecanoate (n-C14:0) -> AMP + Myristoyl-ACP (n-C14:0ACP) + Diphosphate | cytosol | 6.2.1.20 | - | -
AACPS3: Acyl-[acyl-carrier-protein] synthetase  (n-C16:0) | Acyl carrier protein + ATP + Hexadecanoate (n-C16:0) -> AMP + Palmitoyl-ACP (n-C16:0ACP) + Diphosphate | cytosol | 6.2.1.20 | - | -
AACPS4: Acyl-[acyl-carrier-protein] synthetase  (n-C16:1) | Acyl carrier protein + ATP + Hexadecenoate (n-C16:1) -> AMP + Cis-hexadec-9-enoyl-[acyl-carrier protein] (n-C16:1) + Diphosphate | cytosol | - | - | -
3OAS181: 3-oxoacyl-[acyl-carrier-protein] synthase (n-C18:1) | H+ + Cis-hexadec-9-enoyl-[acyl-carrier protein] (n-C16:1) + Malonyl-[acyl-carrier protein] -> 3-oxo-cis-vacc-11-enoyl-[acyl-carrier protein] + Acyl carrier protein + CO2 | cytosol | 2.3.1.179 | WP_040348106.1 or WP_057940859.1 | -
3OAR181: 3-oxoacyl-[acyl-carrier-protein] reductase (n-C18:1) | 3-oxo-cis-vacc-11-enoyl-[acyl-carrier protein] + H+ + Nicotinamide adenine dinucleotide phosphate - reduced -> (R)-3-hydroxy-cis-vacc-11-enoyl-[acyl-carrier protein] + Nicotinamide adenine dinucleotide phosphate | cytosol | 1.1.1.100 | WP_057940858.1 | -
3HAD181: 3-hydroxyacyl-[acyl-carrier-protein] dehydratase (n-C18:1) | (R)-3-hydroxy-cis-vacc-11-enoyl-[acyl-carrier protein] -> H2O + Trans-3-cis-11-vacceoyl-[acyl-carrier protein] | cytosol | 4.2.1.61 | WP_009201643.1 | -
EAR181x: Enoyl-[acyl-carrier-protein] reductase (NADH) (n-C18:1) | H+ + Nicotinamide adenine dinucleotide - reduced + Trans-3-cis-11-vacceoyl-[acyl-carrier protein] -> Nicotinamide adenine dinucleotide + Cis-octadec-11-enoyl-[acyl-carrier protein] (n-C18:1) | cytosol | 1.3.1.9 | WP_057940857.1 | -
AACPS5: Acyl-[acyl-carrier-protein] synthetase  (n-C18:1) | Acyl carrier protein + ATP + Octadecenoate (n-C18:1) -> AMP + Cis-octadec-11-enoyl-[acyl-carrier protein] (n-C18:1) + Diphosphate | cytosol | - | - | -
AACPS6: Acyl-[acyl-carrier-protein] synthetase  (n-C18:0) | Acyl carrier protein + ATP + Octadecanoate (n-C18:0) -> AMP + Octadecanoyl-ACP (n-C18:0ACP) + Diphosphate | cytosol | 6.2.1.20 | - | -
AACPS7: Acyl-[acyl-carrier-protein] synthetase  (n-C12:0) | Acyl carrier protein + ATP + Dodecanoate (n-C12:0) -> AMP + Dodecanoyl-ACP (n-C12:0ACP) + Diphosphate | cytosol | 6.2.1. | - | -
T2DECAI: Trans-2-decenoyl-ACP isomerase | Trans-Dec-2-enoyl-[acyl-carrier protein] <-> Cis-dec-3-enoyl-[acyl-carrier protein] (n-C10:1) | cytosol | - | WP_009201643.1 | -
3OAS121: 3-oxoacyl-[acyl-carrier-protein] synthase (n-C12:1) | Cis-dec-3-enoyl-[acyl-carrier protein] (n-C10:1) + H+ + Malonyl-[acyl-carrier protein] -> 3-oxo-cis-dodec-5-enoyl-[acyl-carrier protein] + Acyl carrier protein + CO2 | cytosol | 2.3.1.41 | WP_040348106.1 or WP_057940859.1 | -
3OAR121: 3-oxoacyl-[acyl-carrier-protein] reductase (n-C12:1) | 3-oxo-cis-dodec-5-enoyl-[acyl-carrier protein] + H+ + Nicotinamide adenine dinucleotide phosphate - reduced -> (R)-3-hydroxy-cis-dodec-5-enoyl-[acyl-carrier protein] + Nicotinamide adenine dinucleotide phosphate | cytosol | 1.1.1.100 | WP_057940858.1 | -
3HAD121: 3-hydroxyacyl-[acyl-carrier-protein] dehydratase (n-C12:1) | (R)-3-hydroxy-cis-dodec-5-enoyl-[acyl-carrier protein] -> H2O + Trans-3-cis-5-dodecenoyl-[acyl-carrier protein] | cytosol | 4.2.1.61 | WP_009201643.1 | -
EAR121x: Enoyl-[acyl-carrier-protein] reductase (NADH) (n-C12:1) | H+ + Nicotinamide adenine dinucleotide - reduced + Trans-3-cis-5-dodecenoyl-[acyl-carrier protein] -> Cis-dodec-5-enoyl-[acyl-carrier protein] (n-C12:1) + Nicotinamide adenine dinucleotide | cytosol | 1.3.1.9 | WP_057940857.1 | -
3OAS141: 3-oxoacyl-[acyl-carrier-protein] synthase (n-C14:1) | Cis-dodec-5-enoyl-[acyl-carrier protein] (n-C12:1) + H+ + Malonyl-[acyl-carrier protein] -> 3-oxo-cis-myristol-7-eoyl-[acyl-carrier protein] + Acyl carrier protein + CO2 | cytosol | 2.3.1.41 | WP_040348106.1 or WP_057940859.1 | -
3OAR141: 3-oxoacyl-[acyl-carrier-protein] reductase (n-C14:1) | 3-oxo-cis-myristol-7-eoyl-[acyl-carrier protein] + H+ + Nicotinamide adenine dinucleotide phosphate - reduced -> (R)-3-hydroxy-cis-myristol-7-eoyl-[acyl-carrier protein] + Nicotinamide adenine dinucleotide phosphate | cytosol | 1.1.1.100 | WP_057940858.1 | -
3HAD141: 3-hydroxyacyl-[acyl-carrier-protein] dehydratase (n-C14:1) | (R)-3-hydroxy-cis-myristol-7-eoyl-[acyl-carrier protein] -> H2O + Trans-3-cis-7-myristoleoyl-[acyl-carrier protein] | cytosol | 4.2.1.61 | WP_009201643.1 | -
EAR141x: Enoyl-[acyl-carrier-protein] reductase (NADH) (n-C14:1) | H+ + Nicotinamide adenine dinucleotide - reduced + Trans-3-cis-7-myristoleoyl-[acyl-carrier protein] -> Nicotinamide adenine dinucleotide + Cis-tetradec-7-enoyl-[acyl-carrier protein] (n-C14:1) | cytosol | 1.3.1.9 | WP_057940857.1 | -
3OAS161: 3-oxoacyl-[acyl-carrier-protein] synthase (n-C16:1) | H+ + Malonyl-[acyl-carrier protein] + Cis-tetradec-7-enoyl-[acyl-carrier protein] (n-C14:1) -> 3-oxo-cis-palm-9-eoyl-[acyl-carrier protein] + Acyl carrier protein + CO2 | cytosol | 2.3.1.41 | WP_040348106.1 or WP_057940859.1 | -
3OAR161: 3-oxoacyl-[acyl-carrier-protein] reductase (n-C16:1) | 3-oxo-cis-palm-9-eoyl-[acyl-carrier protein] + H+ + Nicotinamide adenine dinucleotide phosphate - reduced -> (R)-3-hydroxy-cis-palm-9-eoyl-[acyl-carrier protein] + Nicotinamide adenine dinucleotide phosphate | cytosol | 1.1.1.100 | WP_057940858.1 | -
3HAD161: 3-hydroxyacyl-[acyl-carrier-protein] dehydratase (n-C16:1) | (R)-3-hydroxy-cis-palm-9-eoyl-[acyl-carrier protein] -> H2O + Trans-3-cis-9-palmitoleoyl-[acyl-carrier protein] | cytosol | 4.2.1.61 | WP_009201643.1 | -
EAR161x: Enoyl-[acyl-carrier-protein] reductase (NADH) (n-C16:1) | H+ + Nicotinamide adenine dinucleotide - reduced + Trans-3-cis-9-palmitoleoyl-[acyl-carrier protein] -> Cis-hexadec-9-enoyl-[acyl-carrier protein] (n-C16:1) + Nicotinamide adenine dinucleotide | cytosol | 1.3.1.9 | WP_057940857.1 | -
ALAALAr: D-alanine-D-alanine ligase (reversible) | 2 D-Alanine + ATP <-> ADP + D-Alanyl-D-alanine + H+ + Phosphate | cytosol | 6.3.2.4 | WP_009200464.1 or WP_009202279.1 | -
UGMDDS: UDP-N-acetylmuramoyl-L-alanyl-D-glutamyl-meso-2,6-diaminopimeloyl-D-alanyl-D-alanine synthetase | D-Alanyl-D-alanine + ATP + UDP-N-acetylmuramoyl-L-alanyl-D-gamma-glutamyl-meso-2,6-diaminopimelate -> ADP + H+ + Phosphate + UDP-N-acetylmuramoyl-L-alanyl-D-glutamyl-meso-2,6-diaminopimeloyl-D-alanyl-D-alanine | cytosol | 6.3.2.10 | WP_009201028.1 | -
PAPPT3: Phospho-N-acetylmuramoyl-pentapeptide-transferase (meso-2,6-diaminopimelate) | Undecaprenyl phosphate + UDP-N-acetylmuramoyl-L-alanyl-D-glutamyl-meso-2,6-diaminopimeloyl-D-alanyl-D-alanine -> Undecaprenyl-diphospho-N-acetylmuramoyl-L-alanyl-D-glutamyl-meso-2,6-diaminopimeloyl-D-alanyl-D-alanine + UMP | cytosol | 2.7.8.13 | WP_009201027.1 | -
UAGPT3: UDP-N-acetylglucosamine-N-acetylmuramyl-(pentapeptide)pyrophosphoryl-undecaprenol N-acetylglucosamine transferase | UDP-N-acetyl-D-glucosamine + Undecaprenyl-diphospho-N-acetylmuramoyl-L-alanyl-D-glutamyl-meso-2,6-diaminopimeloyl-D-alanyl-D-alanine -> H+ + Undecaprenyl-diphospho-N-acetylmuramoyl-(N-acetylglucosamine)-L-ala-D-glu-meso-2,6-diaminopimeloyl-D-ala-D-ala + UDP | cytosol | 2.4.1.227 | WP_009201024.1 or WP_009202054.1 | -
FACOAE160: Fatty-acid-CoA thioesterase (hexadecanoate) | H2O + Palmitoyl-CoA (n-C16:0CoA) -> Coenzyme A + H+ + Hexadecanoate (n-C16:0) | cytosol | 3.1.2.22 | - | -
FACOAE181: Fatty-acid-CoA thioesterase (octadecenoate) | H2O + Octadecenoyl-CoA (n-C18:1CoA) -> Coenzyme A + H+ + Octadecenoate (n-C18:1) | cytosol | - | - | -
FACOAE60: Fatty-acid-CoA thioesterase (hexanoate) | H2O + Hexanoyl-CoA (n-C6:0CoA) -> Coenzyme A + H+ + Hexanoate (n-C6:0) | cytosol | - | - | -
FACOAL120t2pp: Fatty-acid-CoA ligase (dodecanoate transport via vectoral Co-A coupling) | ATP [cytosol] + Coenzyme A [cytosol] + Dodecanoate (n-C12:0) [periplasm] + H+ [periplasm] -> AMP [cytosol] + Dodecanoyl-CoA (n-C12:0CoA) [cytosol] + H+ [cytosol] + Diphosphate [cytosol] | several | - | - | -
FACOAL141t2pp: Fatty-acid-CoA ligase (tetradecenoate transport via vectoral Co-A coupling) | ATP [cytosol] + Coenzyme A [cytosol] + H+ [periplasm] + Tetradecenoate (n-C14:1) [periplasm] -> AMP [cytosol] + H+ [cytosol] + Diphosphate [cytosol] + Tetradecenoyl-CoA (n-C14:1CoA) [cytosol] | several | - | - | -
FACOAL161t2pp: Fatty-acid-CoA ligase (hexadecenoate transport via vectoral Co-A coupling) | ATP [cytosol] + Coenzyme A [cytosol] + H+ [periplasm] + Hexadecenoate (n-C16:1) [periplasm] -> AMP [cytosol] + H+ [cytosol] + Hexadecenoyl-CoA (n-C16:1CoA) [cytosol] + Diphosphate [cytosol] | several | - | - | -
FACOAE161: Fatty-acid-CoA thioesterase (hexadecenoate) | H2O + Hexadecenoyl-CoA (n-C16:1CoA) -> Coenzyme A + H+ + Hexadecenoate (n-C16:1) | cytosol | - | - | -
FACOAL180t2pp: Fatty-acid-CoA ligase (octadecanoate transport via vectoral Co-A coupling) | ATP [cytosol] + Coenzyme A [cytosol] + H+ [periplasm] + Octadecanoate (n-C18:0) [periplasm] -> AMP [cytosol] + H+ [cytosol] + Diphosphate [cytosol] + Stearoyl-CoA (n-C18:0CoA) [cytosol] | several | - | - | -
G1PACT: Glucosamine-1-phosphate N-acetyltransferase | Acetyl-CoA + D-Glucosamine 1-phosphate -> N-Acetyl-D-glucosamine 1-phosphate + Coenzyme A + H+ | cytosol | 2.3.1.157 | WP_009201298.1 | -
UAGDP: UDP-N-acetylglucosamine diphosphorylase | N-Acetyl-D-glucosamine 1-phosphate + H+ + UTP -> Diphosphate + UDP-N-acetyl-D-glucosamine | cytosol | 2.7.7.23 | WP_009201298.1 | -
UAGCVT: UDP-N-acetylglucosamine 1-carboxyvinyltransferase | Phosphoenolpyruvate + UDP-N-acetyl-D-glucosamine -> Phosphate + UDP-N-acetyl-3-O-(1-carboxyvinyl)-D-glucosamine | cytosol | 2.5.1.7 | WP_057940931.1 | -
UAPGR: UDP-N-acetylenolpyruvoylglucosamine reductase | H+ + Nicotinamide adenine dinucleotide phosphate - reduced + UDP-N-acetyl-3-O-(1-carboxyvinyl)-D-glucosamine -> Nicotinamide adenine dinucleotide phosphate + UDP-N-acetylmuramate | cytosol | 1.3.1.98 | WP_009202024.1 | -
UAMAS: UDP-N-acetylmuramoyl-L-alanine synthetase | L-Alanine + ATP + UDP-N-acetylmuramate -> ADP + H+ + Phosphate + UDP-N-acetylmuramoyl-L-alanine | cytosol | 6.3.2.8 | WP_009201023.1 | -
UAMAGS: UDP-N-acetylmuramoyl-L-alanyl-D-glutamate synthetase | ATP + D-Glutamate + UDP-N-acetylmuramoyl-L-alanine -> ADP + H+ + Phosphate + UDP-N-acetylmuramoyl-L-alanyl-D-glutamate | cytosol | 6.3.2.9 | WP_009201026.1 | -
UAAGDS: UDP-N-acetylmuramoyl-L-alanyl-D-glutamyl-meso-2,6-diaminopimelate synthetase | Meso-2,6-Diaminoheptanedioate + ATP + UDP-N-acetylmuramoyl-L-alanyl-D-glutamate -> ADP + H+ + Phosphate + UDP-N-acetylmuramoyl-L-alanyl-D-gamma-glutamyl-meso-2,6-diaminopimelate | cytosol | 6.3.2.13 | WP_009201029.1 | -
G1PCTYT: Alpha-D-glucose cytidylyltransferase | CTP + D-Glucose 1-phosphate + H+ <-> Diphosphate + CDP-glucose | cytosol | 2.7.7.33 | - | -
CDPGLC46DH: CDP glucose 4 6 dehydratase | CDP-glucose -> H2O + CDP-4-dehydro-6-deoxy-D-glucose | cytosol | 4.2.1.45 | - | -
CDP4D6DGLCRx: CDP 4 dehydro 6 deoxyglucose reductase | H+ + Nicotinamide adenine dinucleotide - reduced + CDP-4-dehydro-6-deoxy-D-glucose -> H2O + Nicotinamide adenine dinucleotide + CDP-4-dehydro-3-6-dideoxy-D-glucose | cytosol | - | - | -
CDPABEQS: CDP abequose synthase | H+ + Nicotinamide adenine dinucleotide - reduced + CDP-4-dehydro-3-6-dideoxy-D-glucose -> Nicotinamide adenine dinucleotide + CDP-abequose | cytosol | - | - | -
G1PTT: Glucose-1-phosphate thymidylyltransferase | DTTP + D-Glucose 1-phosphate + H+ -> DTDPglucose + Diphosphate | cytosol | 2.7.7.24 | - | -
TDPGDH: DTDPglucose 4,6-dehydratase | DTDPglucose -> DTDP-4-dehydro-6-deoxy-D-glucose + H2O | cytosol | 4.2.1.46 | WP_057940828.1 | -
TDPDRE: DTDP-4-dehydrorhamnose 3,5-epimerase | DTDP-4-dehydro-6-deoxy-D-glucose -> DTDP-4-dehydro-6-deoxy-L-mannose | cytosol | 5.1.3.13 | - | -
TDPDRR: DTDP-4-dehydrorhamnose reductase | DTDP-4-dehydro-6-deoxy-L-mannose + H+ + Nicotinamide adenine dinucleotide phosphate - reduced -> DTDP-L-rhamnose + Nicotinamide adenine dinucleotide phosphate | cytosol | 1.1.1.133 | - | -
GALUi: UTP-glucose-1-phosphate uridylyltransferase (irreversible) | D-Glucose 1-phosphate + H+ + UTP -> Diphosphate + UDPglucose | cytosol | 2.7.7.9 | WP_083489969.1 | -
UDPGD: UDPglucose 6-dehydrogenase | H2O + 2 Nicotinamide adenine dinucleotide + UDPglucose -> 3 H+ + 2 Nicotinamide adenine dinucleotide - reduced + UDP-D-glucuronate | cytosol | 1.1.1.22 | WP_040348984.1 or WP_057940606.1 | -
GF6PTA: Glutamine-fructose-6-phosphate transaminase | D-Fructose 6-phosphate + L-Glutamine -> D-Glucosamine 6-phosphate + L-Glutamate | cytosol | 2.6.1.16 | WP_040348484.1 | -
PGAMT: Phosphoglucosamine mutase | D-Glucosamine 1-phosphate <-> D-Glucosamine 6-phosphate | cytosol | 5.4.2.10 | WP_009201301.1 | -
GLUR: Glutamate racemase | D-Glutamate <-> L-Glutamate | cytosol | 5.1.1.3 | WP_057940709.1 | -
OACT: O-antigen Acetyl-Transferase | Acetyl-CoA + Undecaprenyl diphosphate galactose-rhamnose-mannose-abequose -> Coenzyme A + Undecaprenyl diphosphate galactose-rhamnose-mannose-abequose-acetyl | cytosol | - | - | -
UDCPDP: Undecaprenyl-diphosphatase | H2O + Undecaprenyl diphosphate -> H+ + Phosphate + Undecaprenyl phosphate | cytosol | - | WP_009201414.1 | -
UPLA4NT: Undecaprenyl phosphate 4-amino-4-deoxy L-arabinose synthase | Undecaprenyl phosphate + Uridine 5''-diphospho-{beta}-4-deoxy-4-amino-L-arabinose -> Undecaprenyl phosphate-4-amino-4-deoxy-L-arabinose + UDP | cytosol | - | - | -
UDCPDPex: Undecaprenyl-diphosphatase (periplasm) | H2O + Undecaprenyl diphosphate -> H+ + Phosphate + Undecaprenyl phosphate | extracellular space | - | WP_009201414.1 | -
GDPMNP: GDP-mannose phyrophosphatase | GDP-D-mannose + H2O -> GMP + 2 H+ + D-Mannose 1-phosphate | cytosol | 3.6.1.21 | - | -
MAN1PT2: Mannose-1-phosphate guanylyltransferase (GDP) | GDP + H+ + D-Mannose 1-phosphate -> GDP-D-mannose + Phosphate | cytosol | 2.7.7.22 | WP_009200495.1 | -

Genes: WP_009201643.1, WP_057940858.1, WP_040348106.1, WP_057940859.1, WP_009200464.1, WP_009202279.1, WP_057940857.1, WP_009201298.1, WP_083489969.1, WP_040348484.1, WP_057940709.1, WP_009200495.1, WP_009201027.1, WP_009201301.1, WP_057940828.1, WP_009201029.1, WP_057940931.1, WP_009201024.1, WP_009202054.1, WP_009201026.1, WP_009201023.1, WP_009202024.1, WP_009201414.1, WP_040348984.1, WP_057940606.1, WP_009201028.1